Valine, leucine, and isoleucine metabolism in Bifidobacterium breve MCC 0305
Subsystem of AGORA2 Bifidobacterium breve MCC 0305, a genome-scale metabolic model of Bifidobacterium breve MCC 0305, version 2.01. It holds 19 reactions and 10 genes.

1. (R)-2,3-Dihydroxy-3-methylpentanoate:NADP+ oxidoreductase (23DHMPO), EC 1.1.1.86
   (R)-2,3-Dihydroxy-3-methylpentanoate + NADP+ ⇌ (R)-3-Hydroxy-3-methyl-2-oxopentanoate + H+ + NADPH  (cytosol)
   Genes: BBM0305_RS04415 or BBM0305_RS04410

2. (S)-2-Aceto-2-hydroxybutanoate isomerase (2AHBUTI), EC 1.1.1.86, 5.4.99.3
   (S)-2-Aceto-2-hydroxybutanoate ⇌ (R)-3-Hydroxy-3-methyl-2-oxopentanoate  (cytosol)
   Genes: BBM0305_RS04415 or BBM0305_RS04410

3. dihydroxy-acid dehydratase (2,3-dihydroxy-3-methylbutanoate) (DHAD1), EC 4.2.1.9
   (R)-2,3-Dihydroxy-3-methylbutanoate → 3-methyl-2-oxobutanoate + H2O  (cytosol)
   Genes: BBM0305_RS08865

4. 3-methyl-2-oxobutanoate synthase (3MOBS), EC 2.3.3.13, 4.1.3.12
   3-Carboxy-3-hydroxy-4-methylpentanoate + CoA + H+ ⇌ 3-methyl-2-oxobutanoate + Acetyl-CoA + H2O  (cytosol)
   Genes: BBM0305_RS04695

5. Valine Transaminase (VALTA), EC 2.6.1.42, 2.6.1.6
   2-Oxoglutarate + L-valine ⇌ 3-methyl-2-oxobutanoate + L-glutamate  (cytosol)
   Genes: BBM0305_RS02460

6. Isoleucine Transaminase (ILETA), EC 2.6.1.42
   2-Oxoglutarate + L-isoleucine ⇌ 3-methyl-2-oxopentanoate + L-glutamate  (cytosol)
   Genes: BBM0305_RS02460

7. 2-oxoisovalerate dehydrogenase (acylating; 3-methyl-2-oxopentanoate) (OIVD3), EC 1.2.1.25
   3-methyl-2-oxopentanoate + CoA + NAD+ → 2-methylbutanoyl-CoA(4-) + CO2 + NADH  (cytosol)

8. Leucine Transaminase (LEUTA), EC 2.6.1.42, 2.6.1.6, 2.6.1.67
   2-Oxoglutarate + L-leucine ⇌ 4-methyl-2-oxopentanoate + L-glutamate  (cytosol)
   Genes: BBM0305_RS02460

9. 2-oxoisovalerate dehydrogenase (acylating; 4-methyl-2-oxopentaoate) (OIVD1r), EC 1.2.1.25
   4-methyl-2-oxopentanoate + CoA + NAD+ ⇌ CO2 + Isovaleryl-CoA + NADH  (cytosol)

10. Dihydroxy-acid dehydratase (2,3-dihydroxy-3-methylpentanoate) (DHAD2), EC 4.2.1.9
   (R)-2,3-Dihydroxy-3-methylpentanoate → 3-methyl-2-oxopentanoate + H2O  (cytosol)
   Genes: BBM0305_RS08865

11. 3-isopropylmalate dehydrogenase (EC 1.1.1.85) (IPMDr)
   3-Carboxy-2-hydroxy-4-methylpentanoate + NAD+ ⇌ 3-Carboxy-4-methyl-2-oxopentanoate + H+ + NADH  (cytosol)
   Genes: BBM0305_RS07445

12. 3-isopropylmalate dehydratase (IPPMIa), EC 4.2.1.33
   3-Carboxy-2-hydroxy-4-methylpentanoate ⇌ 2-Isopropylmaleate + H2O  (cytosol)
   Genes: BBM0305_RS00415 or BBM0305_RS00410 or (BBM0305_RS00415 and BBM0305_RS00410)

13. 2-isopropylmalate hydratase (IPPMIb), EC 4.2.1.33
   2-Isopropylmaleate + H2O ⇌ 3-Carboxy-3-hydroxy-4-methylpentanoate  (cytosol)
   Genes: BBM0305_RS00415 or BBM0305_RS00410 or (BBM0305_RS00415 and BBM0305_RS00410)

14. ketol-acid reductoisomerase (2,3-dihydroxy-3-methylbutanoate) (KARA1), EC 1.1.1.86
   (R)-2,3-Dihydroxy-3-methylbutanoate + NADP+ ⇌ (S)-2-Acetolactate + H+ + NADPH  (cytosol)
   Genes: BBM0305_RS04415 or BBM0305_RS04410

15. 2-Acetolactate pyruvate-lyase (carboxylating) (ACLS_b), EC 2.2.1.6
   (S)-2-Acetolactate + Thiamine diphosphate ⇌ Hydroxy ethyl Thiamin diphosphate + Pyruvate  (cytosol)
   Genes: BBM0305_RS03990 and BBM0305_RS03985

16. (S)-2-Aceto-2-hydroxybutanoate pyruvate-lyase (carboxylating) (ACHBPL), EC 2.2.1.6
   2-Oxobutanoate + Hydroxy ethyl Thiamin diphosphate ⇌ (S)-2-Aceto-2-hydroxybutanoate + Thiamine diphosphate  (cytosol)
   Genes: BBM0305_RS03990 and BBM0305_RS03985

17. pyruvatethiamin diphosphate acetaldehydetransferase (ACLS_a), EC 2.2.1.6
   H+ + Pyruvate + Thiamine diphosphate → CO2 + Hydroxy ethyl Thiamin diphosphate  (cytosol)
   Genes: BBM0305_RS03990 and BBM0305_RS03985

18. (S)-2-Acetolactate isomerase (ALACI), EC 5.4.99.3, 1.1.1.86
   (S)-2-Acetolactate ⇌ 2-Oxo-3-hydroxyisovalerate  (cytosol)
   Genes: BBM0305_RS04415 or BBM0305_RS04410

19. ketol-acid reductoisomerase (2,3-dihydroxy-3-methylbutanoate) (KARA3), EC 1.1.1.86
   (R)-2,3-Dihydroxy-3-methylbutanoate + NADP+ ⇌ 2-Oxo-3-hydroxyisovalerate + H+ + NADPH  (cytosol)
   Genes: BBM0305_RS04410 or BBM0305_RS04415

Genes: BBM0305_RS04415, BBM0305_RS04410, BBM0305_RS04695, BBM0305_RS03990, BBM0305_RS03985, BBM0305_RS08865, BBM0305_RS02460, BBM0305_RS07445, BBM0305_RS00415, BBM0305_RS00410